# Lysosomal acid lipase/cholesteryl ester hydrolase (gene LIPA, UniProt P38571, HMDBP00227, locus 10q23.2-q23.3); also called Acid cholesteryl ester hydrolase, Cholesteryl esterase, LAL, Lipase A, Sterol esterase (part 24 of 26)

Organism: Homo sapiens

## Associated metabolites
TG(22:4(7Z,10Z,13Z,16Z)/20:3n6/20:4(8Z,11Z,14Z,17Z)); TG(22:4(7Z,10Z,13Z,16Z)/20:3n6/20:5(5Z,8Z,11Z,14Z,17Z)); TG(22:4(7Z,10Z,13Z,16Z)/20:3n6/22:5(7Z,10Z,13Z,16Z,19Z)); TG(22:4(7Z,10Z,13Z,16Z)/20:3n6/22:6(4Z,7Z,10Z,13Z,16Z,19Z)); TG(22:4(7Z,10Z,13Z,16Z)/20:3n6/O-18:0); TG(22:4(7Z,10Z,13Z,16Z)/20:4(5Z,8Z,11Z,14Z)/22:4(7Z,10Z,13Z,16Z)); TG(22:4(7Z,10Z,13Z,16Z)/20:4(5Z,8Z,11Z,14Z)/22:5(4Z,7Z,10Z,13Z,16Z)); TG(22:4(7Z,10Z,13Z,16Z)/20:4(5Z,8Z,11Z,14Z)/18:3(9Z,12Z,15Z)); TG(22:4(7Z,10Z,13Z,16Z)/20:4(5Z,8Z,11Z,14Z)/18:4(6Z,9Z,12Z,15Z)); TG(22:4(7Z,10Z,13Z,16Z)/20:4(5Z,8Z,11Z,14Z)/20:4(8Z,11Z,14Z,17Z)); TG(22:4(7Z,10Z,13Z,16Z)/20:4(5Z,8Z,11Z,14Z)/20:5(5Z,8Z,11Z,14Z,17Z)); TG(22:4(7Z,10Z,13Z,16Z)/20:4(5Z,8Z,11Z,14Z)/22:5(7Z,10Z,13Z,16Z,19Z)); TG(22:4(7Z,10Z,13Z,16Z)/20:4(5Z,8Z,11Z,14Z)/22:6(4Z,7Z,10Z,13Z,16Z,19Z)); TG(22:4(7Z,10Z,13Z,16Z)/20:4(5Z,8Z,11Z,14Z)/O-18:0); TG(22:4(7Z,10Z,13Z,16Z)/22:2(13Z,16Z)/22:4(7Z,10Z,13Z,16Z)); TG(22:4(7Z,10Z,13Z,16Z)/22:2(13Z,16Z)/22:5(4Z,7Z,10Z,13Z,16Z)); TG(22:4(7Z,10Z,13Z,16Z)/22:2(13Z,16Z)/18:3(9Z,12Z,15Z)); TG(22:4(7Z,10Z,13Z,16Z)/22:2(13Z,16Z)/18:4(6Z,9Z,12Z,15Z)); TG(22:4(7Z,10Z,13Z,16Z)/22:2(13Z,16Z)/20:4(8Z,11Z,14Z,17Z)); TG(22:4(7Z,10Z,13Z,16Z)/22:2(13Z,16Z)/20:5(5Z,8Z,11Z,14Z,17Z)); TG(22:4(7Z,10Z,13Z,16Z)/22:2(13Z,16Z)/22:5(7Z,10Z,13Z,16Z,19Z)); TG(22:4(7Z,10Z,13Z,16Z)/22:2(13Z,16Z)/22:6(4Z,7Z,10Z,13Z,16Z,19Z)); TG(22:4(7Z,10Z,13Z,16Z)/22:2(13Z,16Z)/O-18:0); TG(22:4(7Z,10Z,13Z,16Z)/22:4(7Z,10Z,13Z,16Z)/22:4(7Z,10Z,13Z,16Z)); TG(22:4(7Z,10Z,13Z,16Z)/22:4(7Z,10Z,13Z,16Z)/22:5(4Z,7Z,10Z,13Z,16Z)); TG(22:4(7Z,10Z,13Z,16Z)/22:4(7Z,10Z,13Z,16Z)/18:3(9Z,12Z,15Z)); TG(22:4(7Z,10Z,13Z,16Z)/22:4(7Z,10Z,13Z,16Z)/18:4(6Z,9Z,12Z,15Z)); TG(22:4(7Z,10Z,13Z,16Z)/22:4(7Z,10Z,13Z,16Z)/20:4(8Z,11Z,14Z,17Z)); TG(22:4(7Z,10Z,13Z,16Z)/22:4(7Z,10Z,13Z,16Z)/20:5(5Z,8Z,11Z,14Z,17Z)); TG(22:4(7Z,10Z,13Z,16Z)/22:4(7Z,10Z,13Z,16Z)/22:5(7Z,10Z,13Z,16Z,19Z)); TG(22:4(7Z,10Z,13Z,16Z)/22:4(7Z,10Z,13Z,16Z)/22:6(4Z,7Z,10Z,13Z,16Z,19Z)); TG(22:4(7Z,10Z,13Z,16Z)/22:4(7Z,10Z,13Z,16Z)/O-18:0); TG(22:4(7Z,10Z,13Z,16Z)/22:5(4Z,7Z,10Z,13Z,16Z)/22:4(7Z,10Z,13Z,16Z)); TG(22:4(7Z,10Z,13Z,16Z)/22:5(4Z,7Z,10Z,13Z,16Z)/22:5(4Z,7Z,10Z,13Z,16Z)); TG(22:4(7Z,10Z,13Z,16Z)/22:5(4Z,7Z,10Z,13Z,16Z)/18:3(9Z,12Z,15Z)); TG(22:4(7Z,10Z,13Z,16Z)/22:5(4Z,7Z,10Z,13Z,16Z)/18:4(6Z,9Z,12Z,15Z)); TG(22:4(7Z,10Z,13Z,16Z)/22:5(4Z,7Z,10Z,13Z,16Z)/20:4(8Z,11Z,14Z,17Z)); TG(22:4(7Z,10Z,13Z,16Z)/22:5(4Z,7Z,10Z,13Z,16Z)/20:5(5Z,8Z,11Z,14Z,17Z)); TG(22:4(7Z,10Z,13Z,16Z)/22:5(4Z,7Z,10Z,13Z,16Z)/22:5(7Z,10Z,13Z,16Z,19Z)); TG(22:4(7Z,10Z,13Z,16Z)/22:5(4Z,7Z,10Z,13Z,16Z)/22:6(4Z,7Z,10Z,13Z,16Z,19Z)); TG(22:4(7Z,10Z,13Z,16Z)/22:5(4Z,7Z,10Z,13Z,16Z)/O-18:0); TG(22:4(7Z,10Z,13Z,16Z)/18:3(9Z,12Z,15Z)/22:4(7Z,10Z,13Z,16Z)); TG(22:4(7Z,10Z,13Z,16Z)/18:3(9Z,12Z,15Z)/22:5(4Z,7Z,10Z,13Z,16Z)); TG(22:4(7Z,10Z,13Z,16Z)/18:3(9Z,12Z,15Z)/18:3(9Z,12Z,15Z)); TG(22:4(7Z,10Z,13Z,16Z)/18:3(9Z,12Z,15Z)/18:4(6Z,9Z,12Z,15Z)); TG(22:4(7Z,10Z,13Z,16Z)/18:3(9Z,12Z,15Z)/20:4(8Z,11Z,14Z,17Z)); TG(22:4(7Z,10Z,13Z,16Z)/18:3(9Z,12Z,15Z)/20:5(5Z,8Z,11Z,14Z,17Z)); TG(22:4(7Z,10Z,13Z,16Z)/18:3(9Z,12Z,15Z)/22:5(7Z,10Z,13Z,16Z,19Z)); TG(22:4(7Z,10Z,13Z,16Z)/18:3(9Z,12Z,15Z)/22:6(4Z,7Z,10Z,13Z,16Z,19Z)); TG(22:4(7Z,10Z,13Z,16Z)/18:3(9Z,12Z,15Z)/O-18:0); TG(22:4(7Z,10Z,13Z,16Z)/18:4(6Z,9Z,12Z,15Z)/22:4(7Z,10Z,13Z,16Z)); TG(22:4(7Z,10Z,13Z,16Z)/18:4(6Z,9Z,12Z,15Z)/22:5(4Z,7Z,10Z,13Z,16Z)); TG(22:4(7Z,10Z,13Z,16Z)/18:4(6Z,9Z,12Z,15Z)/18:3(9Z,12Z,15Z)); TG(22:4(7Z,10Z,13Z,16Z)/18:4(6Z,9Z,12Z,15Z)/18:4(6Z,9Z,12Z,15Z)); TG(22:4(7Z,10Z,13Z,16Z)/18:4(6Z,9Z,12Z,15Z)/20:4(8Z,11Z,14Z,17Z)); TG(22:4(7Z,10Z,13Z,16Z)/18:4(6Z,9Z,12Z,15Z)/20:5(5Z,8Z,11Z,14Z,17Z)); TG(22:4(7Z,10Z,13Z,16Z)/18:4(6Z,9Z,12Z,15Z)/22:5(7Z,10Z,13Z,16Z,19Z)); TG(22:4(7Z,10Z,13Z,16Z)/18:4(6Z,9Z,12Z,15Z)/22:6(4Z,7Z,10Z,13Z,16Z,19Z)); TG(22:4(7Z,10Z,13Z,16Z)/18:4(6Z,9Z,12Z,15Z)/O-18:0); TG(22:4(7Z,10Z,13Z,16Z)/20:4(8Z,11Z,14Z,17Z)/22:4(7Z,10Z,13Z,16Z)); TG(22:4(7Z,10Z,13Z,16Z)/20:4(8Z,11Z,14Z,17Z)/22:5(4Z,7Z,10Z,13Z,16Z)); TG(22:4(7Z,10Z,13Z,16Z)/20:4(8Z,11Z,14Z,17Z)/18:3(9Z,12Z,15Z)); TG(22:4(7Z,10Z,13Z,16Z)/20:4(8Z,11Z,14Z,17Z)/18:4(6Z,9Z,12Z,15Z)); TG(22:4(7Z,10Z,13Z,16Z)/20:4(8Z,11Z,14Z,17Z)/20:4(8Z,11Z,14Z,17Z)); TG(22:4(7Z,10Z,13Z,16Z)/20:4(8Z,11Z,14Z,17Z)/20:5(5Z,8Z,11Z,14Z,17Z)); TG(22:4(7Z,10Z,13Z,16Z)/20:4(8Z,11Z,14Z,17Z)/22:5(7Z,10Z,13Z,16Z,19Z)); TG(22:4(7Z,10Z,13Z,16Z)/20:4(8Z,11Z,14Z,17Z)/22:6(4Z,7Z,10Z,13Z,16Z,19Z)); TG(22:4(7Z,10Z,13Z,16Z)/20:4(8Z,11Z,14Z,17Z)/O-18:0); TG(22:4(7Z,10Z,13Z,16Z)/20:5(5Z,8Z,11Z,14Z,17Z)/22:4(7Z,10Z,13Z,16Z)); TG(22:4(7Z,10Z,13Z,16Z)/20:5(5Z,8Z,11Z,14Z,17Z)/22:5(4Z,7Z,10Z,13Z,16Z)); TG(22:4(7Z,10Z,13Z,16Z)/20:5(5Z,8Z,11Z,14Z,17Z)/18:3(9Z,12Z,15Z)); TG(22:4(7Z,10Z,13Z,16Z)/20:5(5Z,8Z,11Z,14Z,17Z)/18:4(6Z,9Z,12Z,15Z)); TG(22:4(7Z,10Z,13Z,16Z)/20:5(5Z,8Z,11Z,14Z,17Z)/20:4(8Z,11Z,14Z,17Z)); TG(22:4(7Z,10Z,13Z,16Z)/20:5(5Z,8Z,11Z,14Z,17Z)/20:5(5Z,8Z,11Z,14Z,17Z)); TG(22:4(7Z,10Z,13Z,16Z)/20:5(5Z,8Z,11Z,14Z,17Z)/22:5(7Z,10Z,13Z,16Z,19Z)); TG(22:4(7Z,10Z,13Z,16Z)/20:5(5Z,8Z,11Z,14Z,17Z)/22:6(4Z,7Z,10Z,13Z,16Z,19Z)); TG(22:4(7Z,10Z,13Z,16Z)/20:5(5Z,8Z,11Z,14Z,17Z)/O-18:0); TG(22:4(7Z,10Z,13Z,16Z)/22:5(7Z,10Z,13Z,16Z,19Z)/22:4(7Z,10Z,13Z,16Z)); TG(22:4(7Z,10Z,13Z,16Z)/22:5(7Z,10Z,13Z,16Z,19Z)/22:5(4Z,7Z,10Z,13Z,16Z)); TG(22:4(7Z,10Z,13Z,16Z)/22:5(7Z,10Z,13Z,16Z,19Z)/18:3(9Z,12Z,15Z)); TG(22:4(7Z,10Z,13Z,16Z)/22:5(7Z,10Z,13Z,16Z,19Z)/18:4(6Z,9Z,12Z,15Z)); TG(22:4(7Z,10Z,13Z,16Z)/22:5(7Z,10Z,13Z,16Z,19Z)/20:4(8Z,11Z,14Z,17Z)); TG(22:4(7Z,10Z,13Z,16Z)/22:5(7Z,10Z,13Z,16Z,19Z)/20:5(5Z,8Z,11Z,14Z,17Z)); TG(22:4(7Z,10Z,13Z,16Z)/22:5(7Z,10Z,13Z,16Z,19Z)/22:5(7Z,10Z,13Z,16Z,19Z)); TG(22:4(7Z,10Z,13Z,16Z)/22:5(7Z,10Z,13Z,16Z,19Z)/22:6(4Z,7Z,10Z,13Z,16Z,19Z)); TG(22:4(7Z,10Z,13Z,16Z)/22:5(7Z,10Z,13Z,16Z,19Z)/O-18:0); TG(22:4(7Z,10Z,13Z,16Z)/22:6(4Z,7Z,10Z,13Z,16Z,19Z)/22:4(7Z,10Z,13Z,16Z)); TG(22:4(7Z,10Z,13Z,16Z)/22:6(4Z,7Z,10Z,13Z,16Z,19Z)/22:5(4Z,7Z,10Z,13Z,16Z)); TG(22:4(7Z,10Z,13Z,16Z)/22:6(4Z,7Z,10Z,13Z,16Z,19Z)/18:3(9Z,12Z,15Z)); TG(22:4(7Z,10Z,13Z,16Z)/22:6(4Z,7Z,10Z,13Z,16Z,19Z)/18:4(6Z,9Z,12Z,15Z)); TG(22:4(7Z,10Z,13Z,16Z)/22:6(4Z,7Z,10Z,13Z,16Z,19Z)/20:4(8Z,11Z,14Z,17Z)); TG(22:4(7Z,10Z,13Z,16Z)/22:6(4Z,7Z,10Z,13Z,16Z,19Z)/20:5(5Z,8Z,11Z,14Z,17Z)); TG(22:4(7Z,10Z,13Z,16Z)/22:6(4Z,7Z,10Z,13Z,16Z,19Z)/22:5(7Z,10Z,13Z,16Z,19Z)); TG(22:4(7Z,10Z,13Z,16Z)/22:6(4Z,7Z,10Z,13Z,16Z,19Z)/22:6(4Z,7Z,10Z,13Z,16Z,19Z)); TG(22:4(7Z,10Z,13Z,16Z)/22:6(4Z,7Z,10Z,13Z,16Z,19Z)/O-18:0); TG(22:4(7Z,10Z,13Z,16Z)/O-18:0/22:4(7Z,10Z,13Z,16Z)); TG(22:4(7Z,10Z,13Z,16Z)/O-18:0/22:5(4Z,7Z,10Z,13Z,16Z)); TG(22:4(7Z,10Z,13Z,16Z)/O-18:0/18:3(9Z,12Z,15Z)); TG(22:4(7Z,10Z,13Z,16Z)/O-18:0/18:4(6Z,9Z,12Z,15Z)); TG(22:4(7Z,10Z,13Z,16Z)/O-18:0/20:4(8Z,11Z,14Z,17Z)); TG(22:4(7Z,10Z,13Z,16Z)/O-18:0/20:5(5Z,8Z,11Z,14Z,17Z)); TG(22:4(7Z,10Z,13Z,16Z)/O-18:0/22:5(7Z,10Z,13Z,16Z,19Z)); TG(22:4(7Z,10Z,13Z,16Z)/O-18:0/22:6(4Z,7Z,10Z,13Z,16Z,19Z)); TG(22:5(4Z,7Z,10Z,13Z,16Z)/14:0/22:5(4Z,7Z,10Z,13Z,16Z)); TG(22:5(4Z,7Z,10Z,13Z,16Z)/14:0/18:3(9Z,12Z,15Z)); TG(22:5(4Z,7Z,10Z,13Z,16Z)/14:0/18:4(6Z,9Z,12Z,15Z)); TG(22:5(4Z,7Z,10Z,13Z,16Z)/14:0/20:4(8Z,11Z,14Z,17Z)); TG(22:5(4Z,7Z,10Z,13Z,16Z)/14:0/20:5(5Z,8Z,11Z,14Z,17Z)); TG(22:5(4Z,7Z,10Z,13Z,16Z)/14:0/22:5(7Z,10Z,13Z,16Z,19Z)); TG(22:5(4Z,7Z,10Z,13Z,16Z)/14:0/22:6(4Z,7Z,10Z,13Z,16Z,19Z)); TG(22:5(4Z,7Z,10Z,13Z,16Z)/14:0/O-18:0); TG(22:5(4Z,7Z,10Z,13Z,16Z)/15:0/22:5(4Z,7Z,10Z,13Z,16Z)); TG(22:5(4Z,7Z,10Z,13Z,16Z)/15:0/18:3(9Z,12Z,15Z)); TG(22:5(4Z,7Z,10Z,13Z,16Z)/15:0/18:4(6Z,9Z,12Z,15Z)); TG(22:5(4Z,7Z,10Z,13Z,16Z)/15:0/20:4(8Z,11Z,14Z,17Z)); TG(22:5(4Z,7Z,10Z,13Z,16Z)/15:0/20:5(5Z,8Z,11Z,14Z,17Z)); TG(22:5(4Z,7Z,10Z,13Z,16Z)/15:0/22:5(7Z,10Z,13Z,16Z,19Z)); TG(22:5(4Z,7Z,10Z,13Z,16Z)/15:0/22:6(4Z,7Z,10Z,13Z,16Z,19Z)); TG(22:5(4Z,7Z,10Z,13Z,16Z)/15:0/O-18:0); TG(22:5(4Z,7Z,10Z,13Z,16Z)/16:0/22:5(4Z,7Z,10Z,13Z,16Z)); TG(22:5(4Z,7Z,10Z,13Z,16Z)/16:0/18:3(9Z,12Z,15Z)); TG(22:5(4Z,7Z,10Z,13Z,16Z)/16:0/18:4(6Z,9Z,12Z,15Z)); TG(22:5(4Z,7Z,10Z,13Z,16Z)/16:0/20:4(8Z,11Z,14Z,17Z)); TG(22:5(4Z,7Z,10Z,13Z,16Z)/16:0/20:5(5Z,8Z,11Z,14Z,17Z)); TG(22:5(4Z,7Z,10Z,13Z,16Z)/16:0/22:5(7Z,10Z,13Z,16Z,19Z)); TG(22:5(4Z,7Z,10Z,13Z,16Z)/16:0/22:6(4Z,7Z,10Z,13Z,16Z,19Z)); TG(22:5(4Z,7Z,10Z,13Z,16Z)/16:0/O-18:0); TG(22:5(4Z,7Z,10Z,13Z,16Z)/18:0/22:5(4Z,7Z,10Z,13Z,16Z)); TG(22:5(4Z,7Z,10Z,13Z,16Z)/18:0/18:3(9Z,12Z,15Z)); TG(22:5(4Z,7Z,10Z,13Z,16Z)/18:0/18:4(6Z,9Z,12Z,15Z)); TG(22:5(4Z,7Z,10Z,13Z,16Z)/18:0/20:4(8Z,11Z,14Z,17Z)); TG(22:5(4Z,7Z,10Z,13Z,16Z)/18:0/20:5(5Z,8Z,11Z,14Z,17Z)); TG(22:5(4Z,7Z,10Z,13Z,16Z)/18:0/22:5(7Z,10Z,13Z,16Z,19Z)); TG(22:5(4Z,7Z,10Z,13Z,16Z)/18:0/22:6(4Z,7Z,10Z,13Z,16Z,19Z)); TG(22:5(4Z,7Z,10Z,13Z,16Z)/18:0/O-18:0); TG(22:5(4Z,7Z,10Z,13Z,16Z)/20:0/22:5(4Z,7Z,10Z,13Z,16Z)); TG(22:5(4Z,7Z,10Z,13Z,16Z)/20:0/18:3(9Z,12Z,15Z)); TG(22:5(4Z,7Z,10Z,13Z,16Z)/20:0/18:4(6Z,9Z,12Z,15Z)); TG(22:5(4Z,7Z,10Z,13Z,16Z)/20:0/20:4(8Z,11Z,14Z,17Z)); TG(22:5(4Z,7Z,10Z,13Z,16Z)/20:0/20:5(5Z,8Z,11Z,14Z,17Z)); TG(22:5(4Z,7Z,10Z,13Z,16Z)/20:0/22:5(7Z,10Z,13Z,16Z,19Z)); TG(22:5(4Z,7Z,10Z,13Z,16Z)/20:0/22:6(4Z,7Z,10Z,13Z,16Z,19Z)); TG(22:5(4Z,7Z,10Z,13Z,16Z)/20:0/O-18:0); TG(22:5(4Z,7Z,10Z,13Z,16Z)/22:0/22:5(4Z,7Z,10Z,13Z,16Z)); TG(22:5(4Z,7Z,10Z,13Z,16Z)/22:0/18:3(9Z,12Z,15Z)); TG(22:5(4Z,7Z,10Z,13Z,16Z)/22:0/18:4(6Z,9Z,12Z,15Z)); TG(22:5(4Z,7Z,10Z,13Z,16Z)/22:0/20:4(8Z,11Z,14Z,17Z)); TG(22:5(4Z,7Z,10Z,13Z,16Z)/22:0/20:5(5Z,8Z,11Z,14Z,17Z)); TG(22:5(4Z,7Z,10Z,13Z,16Z)/22:0/22:5(7Z,10Z,13Z,16Z,19Z)); TG(22:5(4Z,7Z,10Z,13Z,16Z)/22:0/22:6(4Z,7Z,10Z,13Z,16Z,19Z)); TG(22:5(4Z,7Z,10Z,13Z,16Z)/22:0/O-18:0); TG(22:5(4Z,7Z,10Z,13Z,16Z)/24:0/22:5(4Z,7Z,10Z,13Z,16Z)); TG(22:5(4Z,7Z,10Z,13Z,16Z)/24:0/18:3(9Z,12Z,15Z)); TG(22:5(4Z,7Z,10Z,13Z,16Z)/24:0/18:4(6Z,9Z,12Z,15Z)); TG(22:5(4Z,7Z,10Z,13Z,16Z)/24:0/20:4(8Z,11Z,14Z,17Z)); TG(22:5(4Z,7Z,10Z,13Z,16Z)/24:0/20:5(5Z,8Z,11Z,14Z,17Z)); TG(22:5(4Z,7Z,10Z,13Z,16Z)/24:0/22:5(7Z,10Z,13Z,16Z,19Z)); TG(22:5(4Z,7Z,10Z,13Z,16Z)/24:0/22:6(4Z,7Z,10Z,13Z,16Z,19Z)); TG(22:5(4Z,7Z,10Z,13Z,16Z)/24:0/O-18:0); TG(22:5(4Z,7Z,10Z,13Z,16Z)/14:1(9Z)/22:5(4Z,7Z,10Z,13Z,16Z)); TG(22:5(4Z,7Z,10Z,13Z,16Z)/14:1(9Z)/18:3(9Z,12Z,15Z)); TG(22:5(4Z,7Z,10Z,13Z,16Z)/14:1(9Z)/18:4(6Z,9Z,12Z,15Z)); TG(22:5(4Z,7Z,10Z,13Z,16Z)/14:1(9Z)/20:4(8Z,11Z,14Z,17Z)); TG(22:5(4Z,7Z,10Z,13Z,16Z)/14:1(9Z)/20:5(5Z,8Z,11Z,14Z,17Z)); TG(22:5(4Z,7Z,10Z,13Z,16Z)/14:1(9Z)/22:5(7Z,10Z,13Z,16Z,19Z)); TG(22:5(4Z,7Z,10Z,13Z,16Z)/14:1(9Z)/22:6(4Z,7Z,10Z,13Z,16Z,19Z)); TG(22:5(4Z,7Z,10Z,13Z,16Z)/14:1(9Z)/O-18:0); TG(22:5(4Z,7Z,10Z,13Z,16Z)/16:1(9Z)/22:5(4Z,7Z,10Z,13Z,16Z)); TG(22:5(4Z,7Z,10Z,13Z,16Z)/16:1(9Z)/18:3(9Z,12Z,15Z)); TG(22:5(4Z,7Z,10Z,13Z,16Z)/16:1(9Z)/18:4(6Z,9Z,12Z,15Z)); TG(22:5(4Z,7Z,10Z,13Z,16Z)/16:1(9Z)/20:4(8Z,11Z,14Z,17Z)); TG(22:5(4Z,7Z,10Z,13Z,16Z)/16:1(9Z)/20:5(5Z,8Z,11Z,14Z,17Z)); TG(22:5(4Z,7Z,10Z,13Z,16Z)/16:1(9Z)/22:5(7Z,10Z,13Z,16Z,19Z)); TG(22:5(4Z,7Z,10Z,13Z,16Z)/16:1(9Z)/22:6(4Z,7Z,10Z,13Z,16Z,19Z)); TG(22:5(4Z,7Z,10Z,13Z,16Z)/16:1(9Z)/O-18:0); TG(22:5(4Z,7Z,10Z,13Z,16Z)/18:1(11Z)/22:5(4Z,7Z,10Z,13Z,16Z)); TG(22:5(4Z,7Z,10Z,13Z,16Z)/18:1(11Z)/18:3(9Z,12Z,15Z)); TG(22:5(4Z,7Z,10Z,13Z,16Z)/18:1(11Z)/18:4(6Z,9Z,12Z,15Z)); TG(22:5(4Z,7Z,10Z,13Z,16Z)/18:1(11Z)/20:4(8Z,11Z,14Z,17Z)); TG(22:5(4Z,7Z,10Z,13Z,16Z)/18:1(11Z)/20:5(5Z,8Z,11Z,14Z,17Z)); TG(22:5(4Z,7Z,10Z,13Z,16Z)/18:1(11Z)/22:5(7Z,10Z,13Z,16Z,19Z)); TG(22:5(4Z,7Z,10Z,13Z,16Z)/18:1(11Z)/22:6(4Z,7Z,10Z,13Z,16Z,19Z)); TG(22:5(4Z,7Z,10Z,13Z,16Z)/18:1(11Z)/O-18:0); TG(22:5(4Z,7Z,10Z,13Z,16Z)/18:1(9Z)/22:5(4Z,7Z,10Z,13Z,16Z)); TG(22:5(4Z,7Z,10Z,13Z,16Z)/18:1(9Z)/18:3(9Z,12Z,15Z)); TG(22:5(4Z,7Z,10Z,13Z,16Z)/18:1(9Z)/18:4(6Z,9Z,12Z,15Z)); TG(22:5(4Z,7Z,10Z,13Z,16Z)/18:1(9Z)/20:4(8Z,11Z,14Z,17Z)); TG(22:5(4Z,7Z,10Z,13Z,16Z)/18:1(9Z)/20:5(5Z,8Z,11Z,14Z,17Z)); TG(22:5(4Z,7Z,10Z,13Z,16Z)/18:1(9Z)/22:5(7Z,10Z,13Z,16Z,19Z)); TG(22:5(4Z,7Z,10Z,13Z,16Z)/18:1(9Z)/22:6(4Z,7Z,10Z,13Z,16Z,19Z)); TG(22:5(4Z,7Z,10Z,13Z,16Z)/18:1(9Z)/O-18:0); TG(22:5(4Z,7Z,10Z,13Z,16Z)/20:1(11Z)/22:5(4Z,7Z,10Z,13Z,16Z)); TG(22:5(4Z,7Z,10Z,13Z,16Z)/20:1(11Z)/18:3(9Z,12Z,15Z)); TG(22:5(4Z,7Z,10Z,13Z,16Z)/20:1(11Z)/18:4(6Z,9Z,12Z,15Z)); TG(22:5(4Z,7Z,10Z,13Z,16Z)/20:1(11Z)/20:4(8Z,11Z,14Z,17Z)); TG(22:5(4Z,7Z,10Z,13Z,16Z)/20:1(11Z)/20:5(5Z,8Z,11Z,14Z,17Z)); TG(22:5(4Z,7Z,10Z,13Z,16Z)/20:1(11Z)/22:5(7Z,10Z,13Z,16Z,19Z)); TG(22:5(4Z,7Z,10Z,13Z,16Z)/20:1(11Z)/22:6(4Z,7Z,10Z,13Z,16Z,19Z)); TG(22:5(4Z,7Z,10Z,13Z,16Z)/20:1(11Z)/O-18:0); TG(22:5(4Z,7Z,10Z,13Z,16Z)/20:3(5Z,8Z,11Z)/22:5(4Z,7Z,10Z,13Z,16Z)); TG(22:5(4Z,7Z,10Z,13Z,16Z)/20:3(5Z,8Z,11Z)/18:3(9Z,12Z,15Z)); TG(22:5(4Z,7Z,10Z,13Z,16Z)/20:3(5Z,8Z,11Z)/18:4(6Z,9Z,12Z,15Z)); TG(22:5(4Z,7Z,10Z,13Z,16Z)/20:3(5Z,8Z,11Z)/20:4(8Z,11Z,14Z,17Z)); TG(22:5(4Z,7Z,10Z,13Z,16Z)/20:3(5Z,8Z,11Z)/20:5(5Z,8Z,11Z,14Z,17Z)); TG(22:5(4Z,7Z,10Z,13Z,16Z)/20:3(5Z,8Z,11Z)/22:5(7Z,10Z,13Z,16Z,19Z)); TG(22:5(4Z,7Z,10Z,13Z,16Z)/20:3(5Z,8Z,11Z)/22:6(4Z,7Z,10Z,13Z,16Z,19Z)); TG(22:5(4Z,7Z,10Z,13Z,16Z)/20:3(5Z,8Z,11Z)/O-18:0); TG(22:5(4Z,7Z,10Z,13Z,16Z)/22:1(13Z)/22:5(4Z,7Z,10Z,13Z,16Z)); TG(22:5(4Z,7Z,10Z,13Z,16Z)/22:1(13Z)/18:3(9Z,12Z,15Z)); TG(22:5(4Z,7Z,10Z,13Z,16Z)/22:1(13Z)/18:4(6Z,9Z,12Z,15Z)); TG(22:5(4Z,7Z,10Z,13Z,16Z)/22:1(13Z)/20:4(8Z,11Z,14Z,17Z)); TG(22:5(4Z,7Z,10Z,13Z,16Z)/22:1(13Z)/20:5(5Z,8Z,11Z,14Z,17Z)); TG(22:5(4Z,7Z,10Z,13Z,16Z)/22:1(13Z)/22:5(7Z,10Z,13Z,16Z,19Z)); TG(22:5(4Z,7Z,10Z,13Z,16Z)/22:1(13Z)/22:6(4Z,7Z,10Z,13Z,16Z,19Z)); TG(22:5(4Z,7Z,10Z,13Z,16Z)/22:1(13Z)/O-18:0); TG(22:5(4Z,7Z,10Z,13Z,16Z)/24:1(15Z)/22:5(4Z,7Z,10Z,13Z,16Z)); TG(22:5(4Z,7Z,10Z,13Z,16Z)/24:1(15Z)/18:3(9Z,12Z,15Z)); TG(22:5(4Z,7Z,10Z,13Z,16Z)/24:1(15Z)/18:4(6Z,9Z,12Z,15Z)); TG(22:5(4Z,7Z,10Z,13Z,16Z)/24:1(15Z)/20:4(8Z,11Z,14Z,17Z)); TG(22:5(4Z,7Z,10Z,13Z,16Z)/24:1(15Z)/20:5(5Z,8Z,11Z,14Z,17Z)); TG(22:5(4Z,7Z,10Z,13Z,16Z)/24:1(15Z)/22:5(7Z,10Z,13Z,16Z,19Z)); TG(22:5(4Z,7Z,10Z,13Z,16Z)/24:1(15Z)/22:6(4Z,7Z,10Z,13Z,16Z,19Z)); TG(22:5(4Z,7Z,10Z,13Z,16Z)/24:1(15Z)/O-18:0); TG(22:5(4Z,7Z,10Z,13Z,16Z)/18:2(9Z,12Z)/22:5(4Z,7Z,10Z,13Z,16Z)); TG(22:5(4Z,7Z,10Z,13Z,16Z)/18:2(9Z,12Z)/18:3(9Z,12Z,15Z)); TG(22:5(4Z,7Z,10Z,13Z,16Z)/18:2(9Z,12Z)/18:4(6Z,9Z,12Z,15Z)); TG(22:5(4Z,7Z,10Z,13Z,16Z)/18:2(9Z,12Z)/20:4(8Z,11Z,14Z,17Z)); TG(22:5(4Z,7Z,10Z,13Z,16Z)/18:2(9Z,12Z)/20:5(5Z,8Z,11Z,14Z,17Z)); TG(22:5(4Z,7Z,10Z,13Z,16Z)/18:2(9Z,12Z)/22:5(7Z,10Z,13Z,16Z,19Z)); TG(22:5(4Z,7Z,10Z,13Z,16Z)/18:2(9Z,12Z)/22:6(4Z,7Z,10Z,13Z,16Z,19Z)); TG(22:5(4Z,7Z,10Z,13Z,16Z)/18:2(9Z,12Z)/O-18:0); TG(22:5(4Z,7Z,10Z,13Z,16Z)/18:3(6Z,9Z,12Z)/22:5(4Z,7Z,10Z,13Z,16Z)); TG(22:5(4Z,7Z,10Z,13Z,16Z)/18:3(6Z,9Z,12Z)/18:3(9Z,12Z,15Z)); TG(22:5(4Z,7Z,10Z,13Z,16Z)/18:3(6Z,9Z,12Z)/18:4(6Z,9Z,12Z,15Z)); TG(22:5(4Z,7Z,10Z,13Z,16Z)/18:3(6Z,9Z,12Z)/20:4(8Z,11Z,14Z,17Z)); TG(22:5(4Z,7Z,10Z,13Z,16Z)/18:3(6Z,9Z,12Z)/20:5(5Z,8Z,11Z,14Z,17Z)); TG(22:5(4Z,7Z,10Z,13Z,16Z)/18:3(6Z,9Z,12Z)/22:5(7Z,10Z,13Z,16Z,19Z)); TG(22:5(4Z,7Z,10Z,13Z,16Z)/18:3(6Z,9Z,12Z)/22:6(4Z,7Z,10Z,13Z,16Z,19Z)); TG(22:5(4Z,7Z,10Z,13Z,16Z)/18:3(6Z,9Z,12Z)/O-18:0); TG(22:5(4Z,7Z,10Z,13Z,16Z)/20:2n6/22:5(4Z,7Z,10Z,13Z,16Z)); TG(22:5(4Z,7Z,10Z,13Z,16Z)/20:2n6/18:3(9Z,12Z,15Z)); TG(22:5(4Z,7Z,10Z,13Z,16Z)/20:2n6/18:4(6Z,9Z,12Z,15Z)); TG(22:5(4Z,7Z,10Z,13Z,16Z)/20:2n6/20:4(8Z,11Z,14Z,17Z)); TG(22:5(4Z,7Z,10Z,13Z,16Z)/20:2n6/20:5(5Z,8Z,11Z,14Z,17Z)); TG(22:5(4Z,7Z,10Z,13Z,16Z)/20:2n6/22:5(7Z,10Z,13Z,16Z,19Z)); TG(22:5(4Z,7Z,10Z,13Z,16Z)/20:2n6/22:6(4Z,7Z,10Z,13Z,16Z,19Z)); TG(22:5(4Z,7Z,10Z,13Z,16Z)/20:2n6/O-18:0); TG(22:5(4Z,7Z,10Z,13Z,16Z)/20:3n6/22:5(4Z,7Z,10Z,13Z,16Z)); TG(22:5(4Z,7Z,10Z,13Z,16Z)/20:3n6/18:3(9Z,12Z,15Z)); TG(22:5(4Z,7Z,10Z,13Z,16Z)/20:3n6/18:4(6Z,9Z,12Z,15Z)); TG(22:5(4Z,7Z,10Z,13Z,16Z)/20:3n6/20:4(8Z,11Z,14Z,17Z)); TG(22:5(4Z,7Z,10Z,13Z,16Z)/20:3n6/20:5(5Z,8Z,11Z,14Z,17Z)); TG(22:5(4Z,7Z,10Z,13Z,16Z)/20:3n6/22:5(7Z,10Z,13Z,16Z,19Z)); TG(22:5(4Z,7Z,10Z,13Z,16Z)/20:3n6/22:6(4Z,7Z,10Z,13Z,16Z,19Z)); TG(22:5(4Z,7Z,10Z,13Z,16Z)/20:3n6/O-18:0); TG(22:5(4Z,7Z,10Z,13Z,16Z)/20:4(5Z,8Z,11Z,14Z)/22:5(4Z,7Z,10Z,13Z,16Z)); TG(22:5(4Z,7Z,10Z,13Z,16Z)/20:4(5Z,8Z,11Z,14Z)/18:3(9Z,12Z,15Z)); TG(22:5(4Z,7Z,10Z,13Z,16Z)/20:4(5Z,8Z,11Z,14Z)/18:4(6Z,9Z,12Z,15Z)); TG(22:5(4Z,7Z,10Z,13Z,16Z)/20:4(5Z,8Z,11Z,14Z)/20:4(8Z,11Z,14Z,17Z)); TG(22:5(4Z,7Z,10Z,13Z,16Z)/20:4(5Z,8Z,11Z,14Z)/20:5(5Z,8Z,11Z,14Z,17Z)); TG(22:5(4Z,7Z,10Z,13Z,16Z)/20:4(5Z,8Z,11Z,14Z)/22:5(7Z,10Z,13Z,16Z,19Z)); TG(22:5(4Z,7Z,10Z,13Z,16Z)/20:4(5Z,8Z,11Z,14Z)/22:6(4Z,7Z,10Z,13Z,16Z,19Z)); TG(22:5(4Z,7Z,10Z,13Z,16Z)/20:4(5Z,8Z,11Z,14Z)/O-18:0); TG(22:5(4Z,7Z,10Z,13Z,16Z)/22:2(13Z,16Z)/22:5(4Z,7Z,10Z,13Z,16Z)); TG(22:5(4Z,7Z,10Z,13Z,16Z)/22:2(13Z,16Z)/18:3(9Z,12Z,15Z)); TG(22:5(4Z,7Z,10Z,13Z,16Z)/22:2(13Z,16Z)/18:4(6Z,9Z,12Z,15Z)); TG(22:5(4Z,7Z,10Z,13Z,16Z)/22:2(13Z,16Z)/20:4(8Z,11Z,14Z,17Z)); TG(22:5(4Z,7Z,10Z,13Z,16Z)/22:2(13Z,16Z)/20:5(5Z,8Z,11Z,14Z,17Z)); TG(22:5(4Z,7Z,10Z,13Z,16Z)/22:2(13Z,16Z)/22:5(7Z,10Z,13Z,16Z,19Z)); TG(22:5(4Z,7Z,10Z,13Z,16Z)/22:2(13Z,16Z)/22:6(4Z,7Z,10Z,13Z,16Z,19Z)); TG(22:5(4Z,7Z,10Z,13Z,16Z)/22:2(13Z,16Z)/O-18:0); TG(22:5(4Z,7Z,10Z,13Z,16Z)/22:4(7Z,10Z,13Z,16Z)/22:5(4Z,7Z,10Z,13Z,16Z)); TG(22:5(4Z,7Z,10Z,13Z,16Z)/22:4(7Z,10Z,13Z,16Z)/18:3(9Z,12Z,15Z)); TG(22:5(4Z,7Z,10Z,13Z,16Z)/22:4(7Z,10Z,13Z,16Z)/18:4(6Z,9Z,12Z,15Z)); TG(22:5(4Z,7Z,10Z,13Z,16Z)/22:4(7Z,10Z,13Z,16Z)/20:4(8Z,11Z,14Z,17Z)); TG(22:5(4Z,7Z,10Z,13Z,16Z)/22:4(7Z,10Z,13Z,16Z)/20:5(5Z,8Z,11Z,14Z,17Z)); TG(22:5(4Z,7Z,10Z,13Z,16Z)/22:4(7Z,10Z,13Z,16Z)/22:5(7Z,10Z,13Z,16Z,19Z)); TG(22:5(4Z,7Z,10Z,13Z,16Z)/22:4(7Z,10Z,13Z,16Z)/22:6(4Z,7Z,10Z,13Z,16Z,19Z)); TG(22:5(4Z,7Z,10Z,13Z,16Z)/22:4(7Z,10Z,13Z,16Z)/O-18:0); TG(22:5(4Z,7Z,10Z,13Z,16Z)/22:5(4Z,7Z,10Z,13Z,16Z)/22:5(4Z,7Z,10Z,13Z,16Z)); TG(22:5(4Z,7Z,10Z,13Z,16Z)/22:5(4Z,7Z,10Z,13Z,16Z)/18:3(9Z,12Z,15Z)); TG(22:5(4Z,7Z,10Z,13Z,16Z)/22:5(4Z,7Z,10Z,13Z,16Z)/18:4(6Z,9Z,12Z,15Z)); TG(22:5(4Z,7Z,10Z,13Z,16Z)/22:5(4Z,7Z,10Z,13Z,16Z)/20:4(8Z,11Z,14Z,17Z)); TG(22:5(4Z,7Z,10Z,13Z,16Z)/22:5(4Z,7Z,10Z,13Z,16Z)/20:5(5Z,8Z,11Z,14Z,17Z)); TG(22:5(4Z,7Z,10Z,13Z,16Z)/22:5(4Z,7Z,10Z,13Z,16Z)/22:5(7Z,10Z,13Z,16Z,19Z)); TG(22:5(4Z,7Z,10Z,13Z,16Z)/22:5(4Z,7Z,10Z,13Z,16Z)/22:6(4Z,7Z,10Z,13Z,16Z,19Z)); TG(22:5(4Z,7Z,10Z,13Z,16Z)/22:5(4Z,7Z,10Z,13Z,16Z)/O-18:0); TG(22:5(4Z,7Z,10Z,13Z,16Z)/18:3(9Z,12Z,15Z)/22:5(4Z,7Z,10Z,13Z,16Z)); TG(22:5(4Z,7Z,10Z,13Z,16Z)/18:3(9Z,12Z,15Z)/18:3(9Z,12Z,15Z)); TG(22:5(4Z,7Z,10Z,13Z,16Z)/18:3(9Z,12Z,15Z)/18:4(6Z,9Z,12Z,15Z)); TG(22:5(4Z,7Z,10Z,13Z,16Z)/18:3(9Z,12Z,15Z)/20:4(8Z,11Z,14Z,17Z)); TG(22:5(4Z,7Z,10Z,13Z,16Z)/18:3(9Z,12Z,15Z)/20:5(5Z,8Z,11Z,14Z,17Z)); TG(22:5(4Z,7Z,10Z,13Z,16Z)/18:3(9Z,12Z,15Z)/22:5(7Z,10Z,13Z,16Z,19Z)); TG(22:5(4Z,7Z,10Z,13Z,16Z)/18:3(9Z,12Z,15Z)/22:6(4Z,7Z,10Z,13Z,16Z,19Z)); TG(22:5(4Z,7Z,10Z,13Z,16Z)/18:3(9Z,12Z,15Z)/O-18:0); TG(22:5(4Z,7Z,10Z,13Z,16Z)/18:4(6Z,9Z,12Z,15Z)/22:5(4Z,7Z,10Z,13Z,16Z)); TG(22:5(4Z,7Z,10Z,13Z,16Z)/18:4(6Z,9Z,12Z,15Z)/18:3(9Z,12Z,15Z)); TG(22:5(4Z,7Z,10Z,13Z,16Z)/18:4(6Z,9Z,12Z,15Z)/18:4(6Z,9Z,12Z,15Z)); TG(22:5(4Z,7Z,10Z,13Z,16Z)/18:4(6Z,9Z,12Z,15Z)/20:4(8Z,11Z,14Z,17Z)); TG(22:5(4Z,7Z,10Z,13Z,16Z)/18:4(6Z,9Z,12Z,15Z)/20:5(5Z,8Z,11Z,14Z,17Z)); TG(22:5(4Z,7Z,10Z,13Z,16Z)/18:4(6Z,9Z,12Z,15Z)/22:5(7Z,10Z,13Z,16Z,19Z)); TG(22:5(4Z,7Z,10Z,13Z,16Z)/18:4(6Z,9Z,12Z,15Z)/22:6(4Z,7Z,10Z,13Z,16Z,19Z)); TG(22:5(4Z,7Z,10Z,13Z,16Z)/18:4(6Z,9Z,12Z,15Z)/O-18:0); TG(22:5(4Z,7Z,10Z,13Z,16Z)/20:4(8Z,11Z,14Z,17Z)/22:5(4Z,7Z,10Z,13Z,16Z)); TG(22:5(4Z,7Z,10Z,13Z,16Z)/20:4(8Z,11Z,14Z,17Z)/18:3(9Z,12Z,15Z)); TG(22:5(4Z,7Z,10Z,13Z,16Z)/20:4(8Z,11Z,14Z,17Z)/18:4(6Z,9Z,12Z,15Z)); TG(22:5(4Z,7Z,10Z,13Z,16Z)/20:4(8Z,11Z,14Z,17Z)/20:4(8Z,11Z,14Z,17Z)); TG(22:5(4Z,7Z,10Z,13Z,16Z)/20:4(8Z,11Z,14Z,17Z)/20:5(5Z,8Z,11Z,14Z,17Z)); TG(22:5(4Z,7Z,10Z,13Z,16Z)/20:4(8Z,11Z,14Z,17Z)/22:5(7Z,10Z,13Z,16Z,19Z)); TG(22:5(4Z,7Z,10Z,13Z,16Z)/20:4(8Z,11Z,14Z,17Z)/22:6(4Z,7Z,10Z,13Z,16Z,19Z)); TG(22:5(4Z,7Z,10Z,13Z,16Z)/20:4(8Z,11Z,14Z,17Z)/O-18:0); TG(22:5(4Z,7Z,10Z,13Z,16Z)/20:5(5Z,8Z,11Z,14Z,17Z)/22:5(4Z,7Z,10Z,13Z,16Z)); TG(22:5(4Z,7Z,10Z,13Z,16Z)/20:5(5Z,8Z,11Z,14Z,17Z)/18:3(9Z,12Z,15Z)); TG(22:5(4Z,7Z,10Z,13Z,16Z)/20:5(5Z,8Z,11Z,14Z,17Z)/18:4(6Z,9Z,12Z,15Z)); TG(22:5(4Z,7Z,10Z,13Z,16Z)/20:5(5Z,8Z,11Z,14Z,17Z)/20:4(8Z,11Z,14Z,17Z)); TG(22:5(4Z,7Z,10Z,13Z,16Z)/20:5(5Z,8Z,11Z,14Z,17Z)/20:5(5Z,8Z,11Z,14Z,17Z)); TG(22:5(4Z,7Z,10Z,13Z,16Z)/20:5(5Z,8Z,11Z,14Z,17Z)/22:5(7Z,10Z,13Z,16Z,19Z)); TG(22:5(4Z,7Z,10Z,13Z,16Z)/20:5(5Z,8Z,11Z,14Z,17Z)/22:6(4Z,7Z,10Z,13Z,16Z,19Z)); TG(22:5(4Z,7Z,10Z,13Z,16Z)/20:5(5Z,8Z,11Z,14Z,17Z)/O-18:0); TG(22:5(4Z,7Z,10Z,13Z,16Z)/22:5(7Z,10Z,13Z,16Z,19Z)/22:5(4Z,7Z,10Z,13Z,16Z)); TG(22:5(4Z,7Z,10Z,13Z,16Z)/22:5(7Z,10Z,13Z,16Z,19Z)/18:3(9Z,12Z,15Z)); TG(22:5(4Z,7Z,10Z,13Z,16Z)/22:5(7Z,10Z,13Z,16Z,19Z)/18:4(6Z,9Z,12Z,15Z)); TG(22:5(4Z,7Z,10Z,13Z,16Z)/22:5(7Z,10Z,13Z,16Z,19Z)/20:4(8Z,11Z,14Z,17Z)); TG(22:5(4Z,7Z,10Z,13Z,16Z)/22:5(7Z,10Z,13Z,16Z,19Z)/20:5(5Z,8Z,11Z,14Z,17Z)); TG(22:5(4Z,7Z,10Z,13Z,16Z)/22:5(7Z,10Z,13Z,16Z,19Z)/22:5(7Z,10Z,13Z,16Z,19Z)); TG(22:5(4Z,7Z,10Z,13Z,16Z)/22:5(7Z,10Z,13Z,16Z,19Z)/22:6(4Z,7Z,10Z,13Z,16Z,19Z)); TG(22:5(4Z,7Z,10Z,13Z,16Z)/22:5(7Z,10Z,13Z,16Z,19Z)/O-18:0); TG(22:5(4Z,7Z,10Z,13Z,16Z)/22:6(4Z,7Z,10Z,13Z,16Z,19Z)/22:5(4Z,7Z,10Z,13Z,16Z)); TG(22:5(4Z,7Z,10Z,13Z,16Z)/22:6(4Z,7Z,10Z,13Z,16Z,19Z)/18:3(9Z,12Z,15Z)); TG(22:5(4Z,7Z,10Z,13Z,16Z)/22:6(4Z,7Z,10Z,13Z,16Z,19Z)/18:4(6Z,9Z,12Z,15Z)); TG(22:5(4Z,7Z,10Z,13Z,16Z)/22:6(4Z,7Z,10Z,13Z,16Z,19Z)/20:4(8Z,11Z,14Z,17Z)); TG(22:5(4Z,7Z,10Z,13Z,16Z)/22:6(4Z,7Z,10Z,13Z,16Z,19Z)/20:5(5Z,8Z,11Z,14Z,17Z)); TG(22:5(4Z,7Z,10Z,13Z,16Z)/22:6(4Z,7Z,10Z,13Z,16Z,19Z)/22:5(7Z,10Z,13Z,16Z,19Z)); TG(22:5(4Z,7Z,10Z,13Z,16Z)/22:6(4Z,7Z,10Z,13Z,16Z,19Z)/22:6(4Z,7Z,10Z,13Z,16Z,19Z)); TG(22:5(4Z,7Z,10Z,13Z,16Z)/22:6(4Z,7Z,10Z,13Z,16Z,19Z)/O-18:0); TG(22:5(4Z,7Z,10Z,13Z,16Z)/O-18:0/22:5(4Z,7Z,10Z,13Z,16Z)); TG(22:5(4Z,7Z,10Z,13Z,16Z)/O-18:0/18:3(9Z,12Z,15Z)); TG(22:5(4Z,7Z,10Z,13Z,16Z)/O-18:0/18:4(6Z,9Z,12Z,15Z)); TG(22:5(4Z,7Z,10Z,13Z,16Z)/O-18:0/20:4(8Z,11Z,14Z,17Z)); TG(22:5(4Z,7Z,10Z,13Z,16Z)/O-18:0/20:5(5Z,8Z,11Z,14Z,17Z)); TG(22:5(4Z,7Z,10Z,13Z,16Z)/O-18:0/22:5(7Z,10Z,13Z,16Z,19Z)); TG(22:5(4Z,7Z,10Z,13Z,16Z)/O-18:0/22:6(4Z,7Z,10Z,13Z,16Z,19Z)); TG(18:3(9Z,12Z,15Z)/14:0/18:4(6Z,9Z,12Z,15Z)); TG(18:3(9Z,12Z,15Z)/14:0/20:4(8Z,11Z,14Z,17Z)); TG(18:3(9Z,12Z,15Z)/14:0/20:5(5Z,8Z,11Z,14Z,17Z)); TG(18:3(9Z,12Z,15Z)/14:0/22:5(7Z,10Z,13Z,16Z,19Z)); TG(18:3(9Z,12Z,15Z)/14:0/O-18:0); TG(18:3(9Z,12Z,15Z)/15:0/18:3(9Z,12Z,15Z)); TG(18:3(9Z,12Z,15Z)/15:0/18:4(6Z,9Z,12Z,15Z)); TG(18:3(9Z,12Z,15Z)/15:0/20:4(8Z,11Z,14Z,17Z)); TG(18:3(9Z,12Z,15Z)/15:0/20:5(5Z,8Z,11Z,14Z,17Z)); TG(18:3(9Z,12Z,15Z)/15:0/22:5(7Z,10Z,13Z,16Z,19Z)); TG(18:3(9Z,12Z,15Z)/15:0/22:6(4Z,7Z,10Z,13Z,16Z,19Z)); TG(18:3(9Z,12Z,15Z)/15:0/O-18:0); TG(18:3(9Z,12Z,15Z)/16:0/18:4(6Z,9Z,12Z,15Z)); TG(18:3(9Z,12Z,15Z)/16:0/20:4(8Z,11Z,14Z,17Z)); TG(18:3(9Z,12Z,15Z)/16:0/20:5(5Z,8Z,11Z,14Z,17Z)); TG(18:3(9Z,12Z,15Z)/16:0/22:5(7Z,10Z,13Z,16Z,19Z)); TG(18:3(9Z,12Z,15Z)/16:0/O-18:0); TG(18:3(9Z,12Z,15Z)/18:0/18:4(6Z,9Z,12Z,15Z))